bin19.mdl (vicru93/Community-scale-metabolic-modelling-in-AD): Alternate Carbon Metabolism
Organism: an organism or community that the file does not name
8 reactions and 16 genes.
The model file names no subsystems; reactions are grouped by the subsystem or pathway that their identifiers have in BiGG, VMH, KEGG or MetaCyc, so a group may be only a fragment of its pathway.

- H2O + LACT ⇌ D-Glucose + Galactose in the cytosol. Lactose galactohydrolase (EC 3.2.1.23, 3.2.1.108), encoded by bin19.fa_assembly.RAST.CDS.151_mRNA and bin19.fa_assembly.RAST.CDS.358_mRNA and bin19.fa_assembly.RAST.CDS.151 and bin19.fa_assembly.RAST.CDS.358.
- H2O + Maltopentaose ⇌ D-Glucose + Maltotetraose in the cytosol. Maltodextrin glucosidase (maltopentaose), encoded by bin19.fa_assembly.RAST.CDS.211_mRNA and bin19.fa_assembly.RAST.CDS.886_mRNA and bin19.fa_assembly.RAST.CDS.211 and bin19.fa_assembly.RAST.CDS.886.
- H2O + Maltohexaose ⇌ D-Glucose + Maltopentaose in the cytosol. Maltodextrin glucosidase (maltohexaose), encoded by bin19.fa_assembly.RAST.CDS.211_mRNA and bin19.fa_assembly.RAST.CDS.886_mRNA and bin19.fa_assembly.RAST.CDS.211 and bin19.fa_assembly.RAST.CDS.886.
- Phosphate + Maltopentaose ⇌ Glucose-1-phosphate + Maltotetraose in the cytosol. Maltodextrin phosphorylase (maltopentaose), encoded by bin19.fa_assembly.RAST.CDS.1424 and bin19.fa_assembly.RAST.CDS.1424_mRNA and bin19.fa_assembly.RAST.CDS.765 and bin19.fa_assembly.RAST.CDS.765_mRNA.
- Phosphate + Maltohexaose ⇌ Glucose-1-phosphate + Maltopentaose in the cytosol. Maltodextrin phosphorylase (maltohexaose), encoded by bin19.fa_assembly.RAST.CDS.1424 and bin19.fa_assembly.RAST.CDS.1424_mRNA and bin19.fa_assembly.RAST.CDS.765 and bin19.fa_assembly.RAST.CDS.765_mRNA.
- ATP + D-Fructose → ADP + H+ + D-fructose-6-phosphate in the cytosol. ATP:D-fructose 6-phosphotransferase (EC 2.7.1.1, 2.7.1.4), encoded by bin19.fa_assembly.RAST.CDS.778 and bin19.fa_assembly.RAST.CDS.778_mRNA.
- H2O + Glycerone-phosphate → Phosphate + Glycerone in the cytosol. Glycerone phosphate phosphohydrolase (alkaline optimum) (EC 3.1.3.2, 3.1.3.1), encoded by bin19.fa_assembly.RAST.CDS.687_mRNA and bin19.fa_assembly.RAST.CDS.687.
- N-Acetyl-D-glucosamine1-phosphate + 2 H+ + UMP → H2O + UDP-N-acetylglucosamine in the cytosol. UDP-N-acetyl-D-glucosamine pyrophosphohydrolase (periplasm) (EC 3.6.1.45), no gene assigned.